Path2Models BMID000000141203: Nitrogen metabolism
Organism: Haemophilus somnus (strain 2336)
13 reactions and 12 genes.
The model assigns no subsystems; reactions are grouped by the KEGG pathway of their KEGG reaction, so a group may be only a fragment of its pathway. Arrows are two-way because the pipeline did not curate directions.

- H(+) + L-glutamine zwitterion + ADP + phosphate ⇌ NH4(+) + ATP + L-glutamate in the intracellular. L-Glutamate:ammonia ligase (ADP-forming) (EC 6.3.1.2), encoded by glnA [HSM_0743] or MetaCyc_GHWT_764_MONOMER. KEGG R00253.
- H2O + NADP(+) + L-glutamate ⇌ H(+) + NH4(+) + 2-oxoglutarate + NADPH in the intracellular. L-Glutamate:NADP+ oxidoreductase (deaminating) (EC 1.4.1.13, 1.4.1.2, 1.4.1.3, 1.4.1.4), encoded by gdhA [HSM_0283] or HSM_RS06760 [HSM_1307] or MetaCyc_GHWT_293_MONOMER. KEGG R00248.
- H2O + NAD(+) + L-glutamate ⇌ H(+) + NADH(2-) + NH4(+) + 2-oxoglutarate in the intracellular. L-glutamate:NAD+ oxidoreductase (deaminating) (EC 1.4.1.2, 1.4.1.3, 1.4.1.4), encoded by gdhA [HSM_0283] or HSM_RS06760 [HSM_1307]. KEGG R00243.
- H(+) + NADH(2-) + 2-oxoglutarate + L-glutamine zwitterion ⇌ NAD(+) + 2 L-glutamate in the intracellular. L-glutamate:NAD+ oxidoreductase (transaminating) (EC 1.4.1.14), encoded by gdhA [HSM_0283] or HSM_RS06760 [HSM_1307]. KEGG R00093.
- H(+) + 2-oxoglutarate + L-glutamine zwitterion + NADPH ⇌ NADP(+) + 2 L-glutamate in the intracellular. L-Glutamate:NADP+ oxidoreductase (transaminating) (EC 1.4.1.13), encoded by gdhA [HSM_0283] or HSM_RS06760 [HSM_1307]. KEGG R00114.
- H(+) + nitrate + NADPH ⇌ nitrite + H2O + NADP(+) in the intracellular. nitrite:NADP+ oxidoreductase (EC 1.7.1.1, 1.7.1.2, 1.7.1.3), encoded by napA [HSM_0493] or HSM_RS02515 [HSM_0496] or MetaCyc_GHWT_505_MONOMER or MetaCyc_GHWT_508_MONOMER. KEGG R00796.
- 5 H(+) + nitrite + 3 NADPH ⇌ NH4(+) + 2 H2O + 3 NADP(+) in the intracellular. Nitrite reductase (NAD(P)H) (EC 1.7.1.4), no gene assigned. KEGG R00789.
- H2O + ATP + 6 a reduced flavodoxin + dinitrogen ⇌ 2 NH4(+) + 6 an oxidized flavodoxin + ADP + phosphate in the intracellular. Reduced flavodoxin:dinitrogen oxidoreductase (ATP-hydrolysing) (EC 1.19.6.1), encoded by fldA [HSM_0353]. KEGG R05186.
- 8 H(+) + 8 reduced ferredoxin + 16 H2O + 16 ATP + dinitrogen ⇌ 2 NH4(+) + 8 oxidized ferredoxin + 16 ADP + 16 phosphate + H2 in the intracellular. reduced ferredoxin:dinitrogen oxidoreductase (ATP-hydrolysing) (EC 1.18.6.1), encoded by fldA [HSM_0353]. KEGG R05185.
- nitrite + 2 oxidized ferredoxin + H2O ⇌ 2 reduced ferredoxin + nitrate in the intracellular. nitrite:ferredoxin oxidoreductase (EC 1.7.7.2), encoded by napA [HSM_0493] or HSM_RS02515 [HSM_0496] or MetaCyc_GHWT_505_MONOMER or MetaCyc_GHWT_508_MONOMER. KEGG R00791.
- nitrite + H2O + an oxidized electron acceptor ⇌ nitrate + AH2 in the intracellular. nitrite:acceptor oxidoreductase (EC 1.7.99.4), encoded by napA [HSM_0493] or HSM_RS02515 [HSM_0496] or MetaCyc_GHWT_505_MONOMER or MetaCyc_GHWT_508_MONOMER. KEGG R00798.
- H(+) + NADH(2-) + nitrate ⇌ nitrite + H2O + NAD(+) in the intracellular. nitrite:NAD+ oxidoreductase (EC 1.17.3.2, 1.7.1.1, 1.7.1.2), encoded by napA [HSM_0493] or HSM_RS02515 [HSM_0496]. KEGG R00794.
- H(+) + bicarbonate ⇌ CO(2) + H2O in the intracellular. carbonate hydro-lyase (carbon-dioxide-forming) (EC 1.6.5.4, 4.2.1.1), encoded by can [HSM_1309] or MetaCyc_GHWT_1345_MONOMER. KEGG R00132, R10092.